One subsystem of Pseudomonas_mandelii (AuReMe/HoloInteract), a genome-scale metabolic model of Pseudomonas mandelii: 3 reactions and 2 genes.

1. RXN-15121
   (2Z)-2-aminobut-2-enoate → 2-iminobutanoate  (cytosol)

2. RXN-15123
   2-iminobutanoate + H2O + H+ → 2-oxobutanoate + ammonium  (cytosol)

3. gamma-glutamyltransferase
   glutathione + hypoglycin A → hypoglycin B + L-cysteinylglycine  (cytosol)
   Genes: (K3369_RS11585) or (K3369_RS26545)

Genes: K3369_RS11585, K3369_RS26545

Subsystem: hypoglycin biosynthesis